A KEGG organism pathway
Organism: Lactococcus lactis subsp. cremoris NZ9000 (Prokaryotes > Bacteria > Bacilli > Lactococcus)
The steps and any description are KEGG's general ones. This genome's genes are matched to them by orthology.

## Reactions
- Daidzin => Daidzein. Daidzin + H2O <=> Daidzein + beta-D-Glucose (R13051, EC 3.2.1.21). Catalysed by beta-glucosidase: LLNZ_07505; beta-glucosidase: LLNZ_05180.
- Genistin => Genistein. Genistin + H2O <=> Genistein + beta-D-Glucose (R13052, EC 3.2.1.21). Catalysed by beta-glucosidase: LLNZ_07505; beta-glucosidase: LLNZ_05180.
- Isoquercitrin => Quercetin. Isoquercitrin + H2O <=> Quercetin + beta-D-Glucose (R13065, EC 3.2.1.21). Catalysed by beta-glucosidase: LLNZ_07505; beta-glucosidase: LLNZ_05180.
- Naringenin 7-O-beta-D-glucoside => Naringenin. Naringenin 7-O-beta-D-glucoside + H2O <=> Naringenin + beta-D-Glucose (R13081, EC 3.2.1.21). Catalysed by beta-glucosidase: LLNZ_07505; beta-glucosidase: LLNZ_05180.

The pathway described above: Degradation of flavonoids - Lactococcus lactis subsp. cremoris NZ9000
KEGG pathway lln00946
Class: Metabolism > Biosynthesis of other secondary metabolites

Flavonoids are polyphenolic compounds with the C6-C3-C6 skeleton structure. Natural flavonoids, including their O-glycoside and C-glycoside forms, are synthesized as plant secondary metabolites and thus ubiquitously found in foods of plant origin. Because of the potential health benefits of dietary flavonoids, there has been much interest in characterizing the involvement of gut microbiome and identifying key metabolites and their interactions. For example, equol metabolized from soy products is known to have estrogenic activity.
